iRC1080-Chapman2 (AaronGao95/MNA): Pentose phosphate pathway
Organism: an organism or community that the file does not name
18 reactions and 16 genes.

1. ribokinase (deoxyribose) (DRBK), EC 2.7.1.15
   ATP + Deoxyribose → 2-Deoxy-D-ribose 5-phosphate + ADP + H+  (cytosol)
   Genes: CRv4_Au5.s10.g143.t1

2. glucose-6-phosphate-1-dehydrogenase (g6p-A) (G6PADH), EC 1.1.1.49
   alpha-D-glucose 6 phosphate + Nicotinamide adenine dinucleotide phosphate → 6-phospho-D-glucono-1,5-lactone + H+ + Nicotinamide adenine dinucleotide phosphate - reduced  (cytosol)
   Genes: CRv4_Au5.s17.g7556.t1

3. glucose 6-phosphate dehydrogenase (g6p-A) (G6PADHh), EC 1.1.1.49
   alpha-D-glucose 6 phosphate + Nicotinamide adenine dinucleotide phosphate → 6-phospho-D-glucono-1,5-lactone + H+ + Nicotinamide adenine dinucleotide phosphate - reduced  (chloroplast)
   Genes: CRv4_Au5.s8.g15026.t1

4. 6-phosphogluconolactonase (PGLh), EC 3.1.1.31
   6-phospho-D-glucono-1,5-lactone + H2O → 6-Phospho-D-gluconate + H+  (chloroplast)
   Genes: CRv4_Au5.s1.g1656.t1

5. 6-phosphogluconate dehydrogenase (PGDHh), EC 1.1.1.351, 1.1.1.44
   6-Phospho-D-gluconate + Nicotinamide adenine dinucleotide phosphate → CO2 + Nicotinamide adenine dinucleotide phosphate - reduced + D-Ribulose 5-phosphate  (chloroplast)
   Genes: CRv4_Au5.s12.g3600.t1

6. D-Ribulose-5-Phosphate 3-Epimerase (RPEh), EC 5.1.3.1
   D-Ribulose 5-phosphate ⇌ D-Xylulose 5-phosphate  (chloroplast)
   Genes: CRv4_Au5.s12.g3309.t1

7. transketolase 1 (TKT1h), EC 2.2.1.1
   alpha-D-Ribose 5-phosphate + D-Xylulose 5-phosphate ⇌ D-glyceraldehyde 3-phosphate + Sedoheptulose 7-phosphate  (chloroplast)
   Genes: CRv4_Au5.s2.g8409.t1

8. transaldolase (TAh), EC 2.2.1.2
   D-glyceraldehyde 3-phosphate + Sedoheptulose 7-phosphate ⇌ D-Erythrose 4-phosphate + beta-D-Fructose 6-phosphate  (chloroplast)
   Genes: CRv4_Au5.s1.g1622.t1

9. transketolase 2 (TKT2h), EC 2.2.1.1
   D-Erythrose 4-phosphate + D-Xylulose 5-phosphate ⇌ beta-D-Fructose 6-phosphate + D-glyceraldehyde 3-phosphate  (chloroplast)
   Genes: CRv4_Au5.s2.g8409.t1

10. ribose-5-phosphate isomerase (RPIh), EC 5.3.1.6
   alpha-D-Ribose 5-phosphate ⇌ D-Ribulose 5-phosphate  (chloroplast)
   Genes: CRv4_Au5.s3.g10896.t1

11. glucose-6-phosphate-1-dehydrogenase (g6p-B) (G6PBDH), EC 1.1.1.363, 1.1.1.49
   beta-D-glucose 6-phosphate + Nicotinamide adenine dinucleotide phosphate → 6-phospho-D-glucono-1,5-lactone + H+ + Nicotinamide adenine dinucleotide phosphate - reduced  (cytosol)
   Genes: CRv4_Au5.s17.g7556.t1

12. glucose 6-phosphate dehydrogenase (g6p-B) (G6PBDHh), EC 1.1.1.363, 1.1.1.49
   beta-D-glucose 6-phosphate + Nicotinamide adenine dinucleotide phosphate → 6-phospho-D-glucono-1,5-lactone + H+ + Nicotinamide adenine dinucleotide phosphate - reduced  (chloroplast)
   Genes: CRv4_Au5.s8.g15026.t1

13. Gluconokinase (GNKh), EC 2.7.1.12
   ATP + D-Gluconate → 6-Phospho-D-gluconate + ADP + H+  (chloroplast)
   Genes: CRv4_JGI3.117996.t1

14. phosphogluconate dehydrogenase (PGDH)
   6-Phospho-D-gluconate + Nicotinamide adenine dinucleotide phosphate → CO2 + Nicotinamide adenine dinucleotide phosphate - reduced + D-Ribulose 5-phosphate  (cytosol)
   Genes: CRv4_Au5.s12.g3600.t2

15. phosphopentomutase (PPM), EC 5.4.2, 5.4.2.2, 5.4.2.7
   alpha-D-Ribose 1-phosphate ⇌ alpha-D-Ribose 5-phosphate  (cytosol)
   Genes: CRv4_Au5.s1.g1224.t1 or CRv4_Au5.s13.g5035.t2

16. Phosphopentosemutase (PPMh), EC 5.4.2, 5.4.2.2, 5.4.2.7
   alpha-D-Ribose 1-phosphate ⇌ alpha-D-Ribose 5-phosphate  (chloroplast)
   Genes: CRv4_Au5.s13.g5035.t1

17. Ribose-phosphate diphosphokinase, chloroplast (RPDPK), EC 2.7.6.1
   ATP + alpha-D-Ribose 5-phosphate ⇌ AMP + H+ + 5-Phospho-alpha-D-ribose 1-diphosphate  (chloroplast)
   Genes: CRv4_Au5.s8.g15040.t1 or CRv4_Au5.s9.g15363.t1

18. Ribokinase (ribose) (RBK), EC 2.7.1.15
   ATP + D-Ribose → ADP + H+ + alpha-D-Ribose 5-phosphate  (cytosol)
   Genes: CRv4_Au5.s10.g143.t1